Propanoate metabolism in Streptococcus pneumoniae CDC1873 00
Subsystem of AGORA2 Streptococcus pneumoniae CDC1873 00, a genome-scale metabolic model of Streptococcus pneumoniae CDC1873 00, version 2.01. It holds 3 reactions and 4 genes.

- 2-Oxobutanoate + CoA => Formate + Propanoyl-CoA in the cytosol. 2-Oxobutanoate formate lyase (EC 2.3.1.54), encoded by SP187300_RS13750 or SP187300_RS05305.
- phosphate + Propanoyl-CoA => CoA + Propanoyl phosphate in the cytosol. Phosphate acetyltransferase (EC 2.3.1.8), encoded by SP187300_RS07310.
- ADP + Propanoyl phosphate <=> ATP + Propionate in the cytosol. Propionate kinase (EC 2.7.2.1), encoded by SP187300_RS11450.

Genes: SP187300_RS13750, SP187300_RS05305, SP187300_RS11450, SP187300_RS07310